1504823.0 (lanl/friendlyNets): Alanine, aspartate and glutamate metabolism
Organism: bacterium LF-3
14 reactions and 18 genes.
The model file names no subsystems; reactions are grouped by the subsystem or pathway that their identifiers have in BiGG, VMH, KEGG or MetaCyc, so a group may be only a fragment of its pathway.

1. Succinate-semialdehyde:NAD+ oxidoreductase (rxn00508_c0), EC 1.2.1.16, 1.2.1.24
   4-Oxobutanoate + H2O + NAD → NADH + Succinate + 2 H+  (cytosol)
   Genes: MDA1353135.1

2. Carbon-dioxide:ammonia ligase (ADP-forming,carbamate-phosphorylating) (rxn00113_c0), EC 6.3.4.16, 6.3.4.16-
   H2O + 2 ATP + CO2 + NH3 → Carbamoylphosphate + 2 ADP + Phosphate + 3 H+  (cytosol)
   Genes: MDA1354087.1

3. (S)-1-pyrroline-5-carboxylate:NADP+ oxidoreductase (rxn00504_c0), EC 1.5.1.12
   2 H2O + NADP + 1-Pyrroline-5-carboxylate ⇌ NADPH + L-Glutamate + H+  (cytosol)
   Genes: MDA1354336.1

4. L-glutamine:D-fructose-6-phosphate isomerase (deaminating) (rxn00555_c0), EC 2.6.1.16
   L-Glutamine + D-fructose-6-phosphate ⇌ D-Glucosamine phosphate + L-Glutamate  (cytosol)
   Genes: MDA1353139.1

5. L-Glutamate:NAD+ oxidoreductase (deaminating) (rxn00182_c0), EC 1.4.1.2, 1.4.1.3, 1.4.1.4
   H2O + NAD + L-Glutamate ⇌ NADH + NH3 + 2-Oxoglutarate + H+  (cytosol)
   Genes: MDA1353700.1

6. L-Glutamate:NADP+ oxidoreductase (deaminating) (rxn00184_c0), EC 1.4.1.3, 1.4.1.4
   H2O + NADP + L-Glutamate ⇌ NADPH + NH3 + 2-Oxoglutarate + H+  (cytosol)
   Genes: MDA1353795.1

7. L-Aspartate:2-oxoglutarate aminotransferase (rxn00260_c0), EC 2.6.1.1
   2-Oxoglutarate + L-Aspartate ⇌ L-Glutamate + Oxaloacetate  (cytosol)
   Genes: MDA1353164.1 or MDA1353337.1 or MDA1353127.1

8. L-Glutamate:ammonia ligase (ADP-forming) (rxn00187_c0), EC 6.3.1.2
   ATP + NH3 + L-Glutamate → ADP + Phosphate + L-Glutamine + H+  (cytosol)
   Genes: MDA1354390.1

9. L-aspartate:L-glutamine amido-ligase (AMP-forming) (rxn00416_c0), EC 6.3.5.4
   L-Glutamine + H2O + ATP + L-Aspartate → L-Asparagine + PPi + AMP + L-Glutamate + 2 H+  (cytosol)
   Genes: MDA1354291.1

10. L-Asparagine amidohydrolase (rxn00342_c0), EC 3.5.1.1, 3.5.1.38
   H2O + L-Asparagine → NH3 + L-Aspartate  (cytosol)
   Genes: MDA1353603.1

11. L-Aspartic acid:oxygen oxidoreductase (deaminating) (rxn00262_c0), EC 1.4.3.16, 1.4.3.2
   O2 + H2O + L-Aspartate → NH3 + H2O2 + Oxaloacetate  (cytosol)
   Genes: MDA1353364.1

12. L-Citrulline:L-aspartate ligase (AMP-forming) (rxn01434_c0), EC 6.3.4.5
   Citrulline + ATP + L-Aspartate → PPi + AMP + 2 H+ + L-Argininosuccinate  (cytosol)
   Genes: MDA1353231.1

13. 2-(Nomega-L-arginino)succinate arginine-lyase (fumarate-forming) (rxn00802_c0), EC 4.3.2.1
   L-Argininosuccinate ⇌ L-Arginine + Fumarate  (cytosol)
   Genes: MDA1353232.1

14. L-Glutamine amidohydrolase (rxn00189_c0), EC 3.5.1.2, 3.5.1.38, 6.3.5.4
   H2O + L-Glutamine → NH3 + L-Glutamate  (cytosol)
   Genes: MDA1353214.1 or MDA1354085.1 or MDA1353216.1

Genes: MDA1353364.1, MDA1354291.1, MDA1353232.1, MDA1353139.1, MDA1353700.1, MDA1353135.1, MDA1354390.1, MDA1354087.1, MDA1353214.1, MDA1354085.1, MDA1353216.1, MDA1353795.1, MDA1353164.1, MDA1353337.1, MDA1353127.1, MDA1353231.1, MDA1353603.1, MDA1354336.1